Citrate cycle (TCA cycle) in Cutibacterium acnes KPA171202
Subsystem of 267747.3 (emmamglass/PATHGENN), a genome-scale metabolic model of Cutibacterium acnes KPA171202. It holds 12 reactions and 19 genes.
The model file names no subsystems; reactions are grouped by the subsystem or pathway that their identifiers have in BiGG, VMH, KEGG or MetaCyc, so a group may be only a fragment of its pathway.
The model names genes by KEGG entries, such as tdf:H9L22_16675. These are probably homologs, not this organism's own genes.

reaction | equation | compartment | EC | gene rule | PMID
Complex_II | Succinate + Q <=> Fumarate + QH2 | cytosol | 1.3.5.1 | tdf:H9L22_16675 or pcn:TIB1ST10_07390 or pav:TIA2EST22_04725 or pac:PPA1437 or pac:PPA0951 or caba:SBC2_75270 or pac:PPA1438 or pac:PPA0952 or xya:ET471_09525 | -
Fumarate Hydratase | L-Malate <=> H2O + Fumarate | cytosol | 4.2.1.2 | pac:PPA2292 | -
Malate Dehydrogenase (Nad) | NAD + L-Malate <=> NADH + Oxaloacetate + H+ | cytosol | 1.1.1.299, 1.1.1.37 | pac:PPA1740 | -
Citrate Synthase | H2O + Acetyl-CoA + Oxaloacetate => CoA + H+ + Citrate | cytosol | 2.3.3.1, 2.3.3.16, 2.3.3.3 | pac:PPA1423 or pac:PPA2272 | -
Aconitate Hydratase | Citrate <=> H2O + cis-Aconitate | cytosol | 4.2.1.3, 4.2.1.4 | pac:PPA1061 | -
Aconitate Hydratase, Cytoplasmic, Putative / Citrate Hydro-Lyase/Aconitase, Putative | cis-Aconitate + H2O <=> Isocitrate | cytosol | 4.2.1.3 | pac:PPA1061 | -
Isocitrate:Nadp+ Oxidoreductase | NADP + Isocitrate <=> NADPH + H+ + Oxalosuccinate | cytosol | 1.1.1.42 | pac:PPA1738 | -
IDH (ambiguous) | Oxalosuccinate + H+ => CO2 + 2-Oxoglutarate | cytosol | 1.1.1.42, 4.1.1.- | pac:PPA1738 | -
2-Oxoglutarate Dehydrogenase E1 Component, Putative / Oxoglutarate Decarboxylase, Putative / Alpha-Ketoglutaric Dehydrogenase, Putative | 2-Oxoglutarate + TPP + H+ => 3-Carboxy-1-hydroxypropyl-ThPP + CO2 | cytosol | 1.2.4.2 | pac:PPA1261 | -
2-oxoglutarate dehydrogenase E1 component, putative / oxoglutarate decarboxylase, putative / alpha-ketoglutaric dehydrogenase, putative | 3-Carboxy-1-hydroxypropyl-ThPP + Enzyme N6-(lipoyl)lysine <=> S-Succinyldihydrolipoamide-E + TPP | cytosol | 1.2.4.2 | pac:PPA1261 | -
2-oxoacid dehydrogenase family protein | Succinyl-CoA + Dihydrolipoamide-E <=> S-Succinyldihydrolipoamide-E + CoA | cytosol | 2.3.1.61 | pac:PPA0693 | -
Succinate Thiokinase | ATP + CoA + Succinate <=> ADP + Phosphate + Succinyl-CoA | cytosol | 6.2.1.5 | pac:PPA1754 or pac:PPA1755 | -